# Carbon fixation in photosynthetic organisms - Amycolatopsis mediterranei RB
KEGG pathway amz00710
Organism: Amycolatopsis mediterranei RB (Prokaryotes > Bacteria > Actinomycetota > Amycolatopsis)
Genes are placed on KEGG's reference pathway by orthology. The organism may not use every step.
Class: Metabolism > Energy metabolism

[Reductive pentose phosphate cycle (Calvin cycle) (module M00165, partly present)]
1. CO2 + D-Ribulose 1,5-bisphosphate => 3-Phospho-D-glycerate. Reaction R00024. No gene is listed for this step.
2. 3-Phospho-D-glycerate => 3-Phospho-D-glyceroyl phosphate. ATP + 3-Phospho-D-glycerate <=> ADP + 3-Phospho-D-glyceroyl phosphate (R01512, EC 2.7.2.3). Catalysed by phosphoglycerate kinase: pgk (B737_2772).
3. 3-Phospho-D-glyceroyl phosphate => D-Glyceraldehyde 3-phosphate. D-Glyceraldehyde 3-phosphate + Orthophosphate + NAD+ <=> 3-Phospho-D-glyceroyl phosphate + NADH + H+ (R01061, EC 1.2.1.12). Catalysed by glyceraldehyde 3-phosphate dehydrogenase (phosphorylating): gapA (B737_2771).
4. D-Glyceraldehyde 3-phosphate <=> Glycerone phosphate (R01015, EC 5.3.1.1). Catalysed by triosephosphate isomerase (TIM): tpiA (B737_2773).
5. D-Glyceraldehyde 3-phosphate + Glycerone phosphate => D-Fructose 1,6-bisphosphate. D-Fructose 1,6-bisphosphate <=> Glycerone phosphate + D-Glyceraldehyde 3-phosphate (R01068, EC 4.1.2.13). Catalysed by fructose-bisphosphate aldolase, class II: fbaA (B737_3877), fbaA (B737_8974).
6. D-Fructose 1,6-bisphosphate => D-Fructose 6-phosphate. D-Fructose 1,6-bisphosphate + H2O <=> D-Fructose 6-phosphate + Orthophosphate (R00762, EC 3.1.3.11). Catalysed by fructose-1,6-bisphosphatase II: glpX (B737_7939).
7. D-Fructose 6-phosphate + D-Glyceraldehyde 3-phosphate <=> D-Erythrose 4-phosphate + D-Xylulose 5-phosphate (R01067, EC 2.2.1.1). Catalysed by transketolase: B737_2238, B737_2239, B737_0650, B737_0651, tktA (B737_2782).
8. D-Erythrose 4-phosphate + Glycerone phosphate => Sedoheptulose 1,7-bisphosphate. Sedoheptulose 1,7-bisphosphate <=> Glycerone phosphate + D-Erythrose 4-phosphate (R01829, EC 4.1.2.13). Catalysed by fructose-bisphosphate aldolase, class II: fbaA.
9. From the product of step 7: D-Erythrose 4-phosphate + D-Fructose 6-phosphate => Sedoheptulose 7-phosphate + D-Glyceraldehyde 3-phosphate. Sedoheptulose 7-phosphate + D-Glyceraldehyde 3-phosphate <=> D-Erythrose 4-phosphate + D-Fructose 6-phosphate (R08575, EC 2.2.1.2). Catalysed by transaldolase: talA (B737_2781).
10. From the product of step 8: Sedoheptulose 1,7-bisphosphate => Sedoheptulose 7-phosphate. Reaction R01845. No gene is listed for this step.
11. Sedoheptulose 7-phosphate + D-Glyceraldehyde 3-phosphate <=> D-Ribose 5-phosphate + D-Xylulose 5-phosphate (R01641, EC 2.2.1.1). Catalysed by transketolase: B737_2238, B737_2239, B737_0650, B737_0651, tktA.
12. D-Ribose 5-phosphate <=> D-Ribulose 5-phosphate (R01056, EC 5.3.1.6). Catalysed by ribose 5-phosphate isomerase B: rpiB (B737_6709).
13. From the product of step 11: D-Xylulose 5-phosphate => D-Ribulose 5-phosphate. D-Ribulose 5-phosphate <=> D-Xylulose 5-phosphate (R01529, EC 5.1.3.1). Catalysed by ribulose-phosphate 3-epimerase: rpe (B737_2744).
14. D-Ribulose 5-phosphate => D-Ribulose 1,5-bisphosphate. Reaction R01523. No gene is listed for this step.

[Further reactions]
Oxaloacetate => (S)-Malate. (S)-Malate + NAD+ <=> Oxaloacetate + NADH + H+ (R00342, EC 1.1.1.37). Catalysed by malate dehydrogenase: mdh (B737_4584).
